Carbon metabolism - Alkalihalobacillus sp. AL-G
KEGG pathway alkg01200
Organism: Alkalihalobacillus sp. AL-G (Prokaryotes > Bacteria > Bacilli > Alkalihalobacillus)
The steps and any description are KEGG's general ones. This genome's genes are matched to them by orthology.
Only part of this genome's gene assignments is listed here.
Class: Pathway map

## Glycolysis (Embden-Meyerhof pathway), glucose => pyruvate (module M00001, complete in this genome)
1. alpha-D-Glucose => alpha-D-Glucose 6-phosphate. ATP + alpha-D-Glucose <=> ADP + alpha-D-Glucose 6-phosphate (R01786, EC 2.7.1.2). Catalysed by glucokinase: MOJ78_13600.
2. alpha-D-Glucose 6-phosphate <=> D-Fructose 6-phosphate (R13199, EC 5.3.1.9). Catalysed by glucose-6-phosphate isomerase: MOJ78_16835.
3. D-Fructose 6-phosphate => D-Fructose 1,6-bisphosphate. ATP + D-Fructose 6-phosphate <=> ADP + D-Fructose 1,6-bisphosphate (R00756, EC 2.7.1.11). Catalysed by 6-phosphofructokinase 1: pfkA (MOJ78_15195).
4. D-Fructose 1,6-bisphosphate <=> Glycerone phosphate + D-Glyceraldehyde 3-phosphate (R01068, EC 4.1.2.13). Catalysed by fructose-bisphosphate aldolase, class II: fba (MOJ78_19695).
5. Glycerone phosphate <=> D-Glyceraldehyde 3-phosphate. D-Glyceraldehyde 3-phosphate <=> Glycerone phosphate (R01015, EC 5.3.1.1). Catalysed by triosephosphate isomerase (TIM): tpiA (MOJ78_18080).
6. D-Glyceraldehyde 3-phosphate <=> 3-Phospho-D-glyceroyl phosphate. D-Glyceraldehyde 3-phosphate + Orthophosphate + NAD+ <=> 3-Phospho-D-glyceroyl phosphate + NADH + H+ (R01061, EC 1.2.1.12). Catalysed by glyceraldehyde 3-phosphate dehydrogenase (phosphorylating): gap (MOJ78_18090).
7. 3-Phospho-D-glyceroyl phosphate <=> 3-Phospho-D-glycerate. Reaction R01512.
8. 3-Phospho-D-glycerate <=> 2-Phospho-D-glycerate. 2-Phospho-D-glycerate <=> 3-Phospho-D-glycerate (R01518, EC 5.4.2.11, 5.4.2.12). Catalysed by 2,3-bisphosphoglycerate-dependent phosphoglycerate mutase: MOJ78_04830; 2,3-bisphosphoglycerate-independent phosphoglycerate mutase: gpmI (MOJ78_18075).
9. 2-Phospho-D-glycerate <=> Phosphoenolpyruvate. 2-Phospho-D-glycerate <=> Phosphoenolpyruvate + H2O (R00658, EC 4.2.1.11). Catalysed by enolase 1/2/3: eno (MOJ78_18070).
10. Phosphoenolpyruvate => Pyruvate. ATP + Pyruvate <=> ADP + Phosphoenolpyruvate (R00200, EC 2.7.1.40). Catalysed by pyruvate kinase: pyk (MOJ78_15190).

## Pentose phosphate pathway, non-oxidative phase, fructose-6P => ribose-5P (module M00007, complete in this genome)
1. D-Fructose 6-phosphate + D-Glyceraldehyde 3-phosphate <=> D-Erythrose 4-phosphate + D-Xylulose 5-phosphate (R01067, EC 2.2.1.1). Catalysed by transketolase: tkt (MOJ78_10375).
2. D-Erythrose 4-phosphate + D-Fructose 6-phosphate <=> Sedoheptulose 7-phosphate + D-Glyceraldehyde 3-phosphate. Sedoheptulose 7-phosphate + D-Glyceraldehyde 3-phosphate <=> D-Erythrose 4-phosphate + D-Fructose 6-phosphate (R08575, EC 2.2.1.2). Catalysed by transaldolase: fsa (MOJ78_19690).
3. Sedoheptulose 7-phosphate + D-Glyceraldehyde 3-phosphate <=> D-Ribose 5-phosphate + D-Xylulose 5-phosphate (R01641, EC 2.2.1.1). Catalysed by transketolase: tkt.
4. D-Xylulose 5-phosphate <=> D-Ribulose 5-phosphate. D-Ribulose 5-phosphate <=> D-Xylulose 5-phosphate (R01529, EC 5.1.3.1). Catalysed by ribulose-phosphate 3-epimerase: rpe (MOJ78_09590).
5. D-Ribulose 5-phosphate <=> D-Ribose 5-phosphate. D-Ribose 5-phosphate <=> D-Ribulose 5-phosphate (R01056, EC 5.3.1.6). Catalysed by ribose 5-phosphate isomerase A: rpiA (MOJ78_20430).

## Formaldehyde assimilation, ribulose monophosphate pathway (module M00345, complete in this genome)
1. D-Ribulose 5-phosphate + Formaldehyde <=> D-arabino-Hex-3-ulose 6-phosphate (R05338, EC 4.1.2.43). Catalysed by 3-hexulose-6-phosphate synthase: MOJ78_20470.
2. D-arabino-Hex-3-ulose 6-phosphate <=> D-Fructose 6-phosphate (R05339, EC 5.3.1.27). Catalysed by 6-phospho-3-hexuloisomerase: hxlB (MOJ78_20465).
3. D-Fructose 6-phosphate => D-Fructose 1,6-bisphosphate. Reaction R00756 (pfkA), as in step 3 of module M00001.
4. D-Fructose 1,6-bisphosphate <=> D-Glyceraldehyde 3-phosphate. Reaction R01068 (fba), as in step 4 of module M00001.

## Citrate cycle, second carbon oxidation, 2-oxoglutarate => oxaloacetate (module M00011, complete in this genome)
1. 2-Oxoglutarate + Enzyme N6-(lipoyl)lysine => [Dihydrolipoyllysine-residue succinyltransferase] S-succinyldihydrolipoyllysine. 2-Oxoglutarate + Thiamin diphosphate <=> 3-Carboxy-1-hydroxypropyl-ThPP + CO2 (R00621, EC 1.2.4.2). Catalysed by 2-oxoglutarate dehydrogenase E1 component: MOJ78_11705. Then: 3-Carboxy-1-hydroxypropyl-ThPP + Enzyme N6-(lipoyl)lysine <=> [Dihydrolipoyllysine-residue succinyltransferase] S-succinyldihydrolipoyllysine + Thiamin diphosphate (R03316, EC 1.2.4.2). Catalysed by 2-oxoglutarate dehydrogenase E1 component: MOJ78_11705. Alternatively: 2-Oxoglutarate + Enzyme N6-(lipoyl)lysine <=> [Dihydrolipoyllysine-residue succinyltransferase] S-succinyldihydrolipoyllysine + CO2 (R01700, EC 1.2.4.2). Catalysed by 2-oxoglutarate dehydrogenase E1 component: MOJ78_11705.
2. [Dihydrolipoyllysine-residue succinyltransferase] S-succinyldihydrolipoyllysine => Succinyl-CoA + Enzyme N6-(dihydrolipoyl)lysine. Succinyl-CoA + Enzyme N6-(dihydrolipoyl)lysine <=> CoA + [Dihydrolipoyllysine-residue succinyltransferase] S-succinyldihydrolipoyllysine (R02570, EC 2.3.1.61). Catalysed by 2-oxoglutarate dehydrogenase E2 component (dihydrolipoamide succinyltransferase): odhB (MOJ78_11710).
3. Enzyme N6-(dihydrolipoyl)lysine => Enzyme N6-(lipoyl)lysine. Enzyme N6-(dihydrolipoyl)lysine + NAD+ <=> Enzyme N6-(lipoyl)lysine + NADH + H+ (R07618, EC 1.8.1.4). Catalysed by dihydrolipoyl dehydrogenase: lpdA (MOJ78_04420), lpdA (MOJ78_09010), lpdA (MOJ78_13120).
Alternative to steps 1-2: 2-Oxoglutarate <=> Succinyl-CoA. 2 Reduced ferredoxin + Succinyl-CoA + CO2 + 2 H+ <=> 2 Oxidized ferredoxin + 2-Oxoglutarate + CoA (R01197, EC 1.2.7.11, 1.2.7.3). Catalysed by 2-oxoglutarate/2-oxoacid ferredoxin oxidoreductase subunit alpha: MOJ78_10225; 2-oxoglutarate/2-oxoacid ferredoxin oxidoreductase subunit beta: MOJ78_10230.
4. Succinyl-CoA <=> Succinate. ATP + Succinate + CoA <=> ADP + Orthophosphate + Succinyl-CoA (R00405, EC 6.2.1.5). Catalysed by succinyl-CoA synthetase alpha subunit: sucD (MOJ78_09755); succinyl-CoA synthetase beta subunit: sucC (MOJ78_09750).
5. Succinate <=> Fumarate. Quinone + Succinate <=> Hydroquinone + Fumarate (R02164, EC 1.3.5.1). Catalysed by succinate dehydrogenase flavoprotein subunit: sdhA (MOJ78_14855); succinate dehydrogenase iron-sulfur subunit: sdhB (MOJ78_14850); succinate dehydrogenase cytochrome b subunit: MOJ78_14860.
6. Fumarate <=> (S)-Malate. Reaction R01082.
7. (S)-Malate <=> Oxaloacetate. (S)-Malate + NAD+ <=> Oxaloacetate + NADH + H+ (R00342, EC 1.1.1.37). Catalysed by malate dehydrogenase: mdh (MOJ78_15160).

## Glyoxylate cycle (module M00012, complete in this genome)
1. Acetyl-CoA + Oxaloacetate <=> Citrate. Citrate + CoA <=> Acetyl-CoA + H2O + Oxaloacetate (R00351, EC 2.3.3.5). Catalysed by 2-methylcitrate synthase: citZ (MOJ78_15170).
2. Citrate => cis-Aconitate. Citrate <=> cis-Aconitate + H2O (R01325, EC 4.2.1.3). Catalysed by aconitate hydratase A / 2-methylisocitrate dehydratase: acnA (MOJ78_10490).
3. cis-Aconitate => Isocitrate. Isocitrate <=> cis-Aconitate + H2O (R01900, EC 4.2.1.3). Catalysed by aconitate hydratase A / 2-methylisocitrate dehydratase: acnA.
4. Isocitrate => Glyoxylate. Isocitrate <=> Succinate + Glyoxylate (R00479, EC 4.1.3.1). Catalysed by isocitrate/methylisocitrate lyase: aceA (MOJ78_13090).
5. Acetyl-CoA + Glyoxylate <=> (S)-Malate. (S)-Malate + CoA <=> Acetyl-CoA + H2O + Glyoxylate (R00472, EC 2.3.3.9). Catalysed by malate synthase: MOJ78_01225, MOJ78_06025.
6. (S)-Malate <=> Oxaloacetate. Reaction R00342 (mdh), as in step 7 of module M00011.

## Glycine cleavage system (module M00621, complete in this genome)
1. Glycine + Lipoylprotein <=> [Protein]-S8-aminomethyldihydrolipoyllysine + CO2 (R03425, EC 1.4.4.2). Catalysed by glycine cleavage system P protein (glycine dehydrogenase) subunit 1: gcvPA (MOJ78_13450); glycine cleavage system P protein (glycine dehydrogenase) subunit 2: gcvPB (MOJ78_13445).
2. [Protein]-S8-aminomethyldihydrolipoyllysine + Tetrahydrofolate <=> Dihydrolipoylprotein + 5,10-Methylenetetrahydrofolate + Ammonia (R04125, EC 2.1.2.10). Catalysed by glycine cleavage system T protein (aminomethyltransferase): gcvT (MOJ78_13455).
3. Dihydrolipoylprotein => Lipoylprotein. Dihydrolipoylprotein + NAD+ <=> Lipoylprotein + NADH + H+ (R03815, EC 1.8.1.4). Catalysed by dihydrolipoyl dehydrogenase: lpdA.
4. From the substrate of step 2: Glycine + Tetrahydrofolate => Ammonia + 5,10-Methylenetetrahydrofolate. Glycine + Tetrahydrofolate + NAD+ <=> 5,10-Methylenetetrahydrofolate + Ammonia + CO2 + NADH + H+ (R01221, EC 1.4.1.27). Catalysed by glycine cleavage system P protein (glycine dehydrogenase) subunit 1: gcvPA; glycine cleavage system P protein (glycine dehydrogenase) subunit 2: gcvPB; dihydrolipoyl dehydrogenase: lpdA; glycine cleavage system T protein (aminomethyltransferase): gcvT; glycine cleavage system H protein: gcvH (MOJ78_17220).

## Citrate cycle, first carbon oxidation, oxaloacetate => 2-oxoglutarate (module M00010, complete in this genome)
1. Oxaloacetate + Acetyl-CoA <=> Citrate. Reaction R00351 (citZ), as in step 1 of module M00012.
2. Citrate => Isocitrate. Reaction R01325 (acnA), as in step 2 of module M00012. Then: Reaction R01900 (acnA), as in step 3 of module M00012. Alternatively: Citrate <=> Isocitrate (R01324, EC 4.2.1.3). Catalysed by aconitate hydratase A / 2-methylisocitrate dehydratase: acnA.
3. Isocitrate => 2-Oxoglutarate. Isocitrate + NADP+ <=> Oxalosuccinate + NADPH + H+ (R01899, EC 1.1.1.42). Catalysed by isocitrate dehydrogenase: icd (MOJ78_15165). Then: Oxalosuccinate <=> 2-Oxoglutarate + CO2 (R00268, EC 1.1.1.42). Catalysed by isocitrate dehydrogenase: icd. Alternatively: Isocitrate + NADP+ <=> 2-Oxoglutarate + CO2 + NADPH + H+ (R00267, EC 1.1.1.42). Catalysed by isocitrate dehydrogenase: icd.

## Cysteine biosynthesis, serine => cysteine (module M00021, complete in this genome)
1. L-Serine => O-Acetyl-L-serine. L-Serine + Acetyl-CoA <=> O-Acetyl-L-serine + CoA (R00586, EC 2.3.1.30). Catalysed by serine O-acetyltransferase: cysE (MOJ78_00735).
2. O-Acetyl-L-serine + Hydrogen sulfide => L-Cysteine. O-Acetyl-L-serine + Hydrogen sulfide <=> L-Cysteine + Acetate (R00897, EC 2.5.1.47). Catalysed by cysteine synthase: cysK (MOJ78_00530), cysK (MOJ78_15595).

## Reductive pentose phosphate cycle (Calvin cycle) (module M00165, partly present)
1. CO2 + D-Ribulose 1,5-bisphosphate => 3-Phospho-D-glycerate. Reaction R00024.
2. 3-Phospho-D-glycerate <=> 3-Phospho-D-glyceroyl phosphate. Reaction R01512.
3. 3-Phospho-D-glyceroyl phosphate <=> D-Glyceraldehyde 3-phosphate. Reaction R01061 (gap), as in step 6 of module M00001.
4. D-Glyceraldehyde 3-phosphate <=> Glycerone phosphate. Reaction R01015 (tpiA), as in step 5 of module M00001.
5. D-Glyceraldehyde 3-phosphate + Glycerone phosphate <=> D-Fructose 1,6-bisphosphate. Reaction R01068 (fba), as in step 4 of module M00001.
6. D-Fructose 1,6-bisphosphate => D-Fructose 6-phosphate. D-Fructose 1,6-bisphosphate + H2O <=> D-Fructose 6-phosphate + Orthophosphate (R00762, EC 3.1.3.11). Catalysed by fructose-1,6-bisphosphatase II: glpX (MOJ78_17015), glpX (MOJ78_19680).
7. D-Fructose 6-phosphate + D-Glyceraldehyde 3-phosphate <=> D-Erythrose 4-phosphate + D-Xylulose 5-phosphate. Reaction R01067 (tkt), as in step 1 of module M00007.
8. D-Erythrose 4-phosphate + Glycerone phosphate => Sedoheptulose 1,7-bisphosphate. Sedoheptulose 1,7-bisphosphate <=> Glycerone phosphate + D-Erythrose 4-phosphate (R01829, EC 4.1.2.13). Catalysed by fructose-bisphosphate aldolase, class II: fba.
9. From the product of step 7: D-Erythrose 4-phosphate + D-Fructose 6-phosphate <=> Sedoheptulose 7-phosphate + D-Glyceraldehyde 3-phosphate. Reaction R08575 (fsa), as in step 2 of module M00007.
10. From the product of step 8: Sedoheptulose 1,7-bisphosphate => Sedoheptulose 7-phosphate. Reaction R01845.
11. Sedoheptulose 7-phosphate + D-Glyceraldehyde 3-phosphate <=> D-Ribose 5-phosphate + D-Xylulose 5-phosphate. Reaction R01641 (tkt), as in step 3 of module M00007.
12. D-Ribose 5-phosphate <=> D-Ribulose 5-phosphate. Reaction R01056 (rpiA), as in step 5 of module M00007.
13. From the product of step 11: D-Xylulose 5-phosphate <=> D-Ribulose 5-phosphate. Reaction R01529 (rpe), as in step 4 of module M00007.
14. D-Ribulose 5-phosphate => D-Ribulose 1,5-bisphosphate. Reaction R01523.

## Pentose phosphate pathway (Pentose phosphate cycle) (module M00004, partly present)
1. beta-D-Glucose 6-phosphate => D-Glucono-1,5-lactone 6-phosphate. Reaction R02736 or R10907.
2. D-Glucono-1,5-lactone 6-phosphate => 6-Phospho-D-gluconate. Reaction R02035.
3. 6-Phospho-D-gluconate => D-Ribulose 5-phosphate. 6-Phospho-D-gluconate + NADP+ <=> D-Ribulose 5-phosphate + CO2 + NADPH + H+ (R01528, EC 1.1.1.44). Catalysed by 6-phosphogluconate dehydrogenase: gnd (MOJ78_04230). Alternatively: 6-Phospho-D-gluconate + NAD+ <=> D-Ribulose 5-phosphate + CO2 + NADH + H+ (R10221, EC 1.1.1.343). Catalysed by 6-phosphogluconate dehydrogenase: gnd.
4. D-Ribulose 5-phosphate <=> D-Xylulose 5-phosphate. Reaction R01529 (rpe), as in step 4 of module M00007.
5. From the product of step 3: D-Ribulose 5-phosphate <=> D-Ribose 5-phosphate. Reaction R01056 (rpiA), as in step 5 of module M00007.
6. D-Ribose 5-phosphate + D-Xylulose 5-phosphate <=> Sedoheptulose 7-phosphate + D-Glyceraldehyde 3-phosphate. Reaction R01641 (tkt), as in step 3 of module M00007.
7. Sedoheptulose 7-phosphate + D-Glyceraldehyde 3-phosphate <=> D-Erythrose 4-phosphate + D-Fructose 6-phosphate. Reaction R08575 (fsa), as in step 2 of module M00007.
8. D-Erythrose 4-phosphate + D-Xylulose 5-phosphate <=> D-Fructose 6-phosphate + D-Glyceraldehyde 3-phosphate. Reaction R01067 (tkt), as in step 1 of module M00007.
9. D-Fructose 6-phosphate <=> alpha-D-Glucose 6-phosphate. Reaction R13199 (MOJ78_16835), as in step 2 of module M00001.
10. alpha-D-Glucose 6-phosphate <=> beta-D-Glucose 6-phosphate (R02739, EC 5.3.1.9). Catalysed by glucose-6-phosphate isomerase: MOJ78_16835.

## Serine biosynthesis, glycerate-3P => serine (module M00020, partly present)
1. 3-Phospho-D-glycerate => 3-Phosphonooxypyruvate. 3-Phospho-D-glycerate + NAD+ <=> 3-Phosphonooxypyruvate + NADH + H+ (R01513, EC 1.1.1.95). Catalysed by D-3-phosphoglycerate dehydrogenase / 2-oxoglutarate reductase: serA (MOJ78_12530).
2. 3-Phosphonooxypyruvate => O-Phospho-L-serine. O-Phospho-L-serine + 2-Oxoglutarate <=> 3-Phosphonooxypyruvate + L-Glutamate (R04173, EC 2.6.1.52). Catalysed by phosphoserine aminotransferase: serC (MOJ78_04060).
3. O-Phospho-L-serine => L-Serine. Reaction R00582.

## Further reactions
Acetyl-CoA => Malonyl-CoA. ATP + Acetyl-CoA + HCO3- <=> ADP + Orthophosphate + Malonyl-CoA (R00742, EC 6.4.1.2). Catalysed by acetyl-CoA carboxylase, biotin carboxylase subunit: MOJ78_09285; acetyl-CoA carboxylase carboxyl transferase subunit alpha: accA (MOJ78_15200); acetyl-CoA carboxylase carboxyl transferase subunit beta: accD (MOJ78_15205).
(R)-Methylmalonyl-CoA <=> Succinyl-CoA (R00833, EC 5.4.99.2). Catalysed by methylmalonyl-CoA mutase, C-terminal domain: mce (MOJ78_13025).
Acetoacetyl-CoA <=> Acetyl-CoA. 2 Acetyl-CoA <=> CoA + Acetoacetyl-CoA (R00238, EC 2.3.1.9). Catalysed by acetyl-CoA C-acetyltransferase: MOJ78_12795, MOJ78_19750.
Acetyl-CoA <=> Pyruvate. 2 Reduced ferredoxin + Acetyl-CoA + CO2 + 2 H+ <=> 2 Oxidized ferredoxin + Pyruvate + CoA (R01196, EC 1.2.7.11). Catalysed by 2-oxoglutarate/2-oxoacid ferredoxin oxidoreductase subunit alpha: MOJ78_10225; 2-oxoglutarate/2-oxoacid ferredoxin oxidoreductase subunit beta: MOJ78_10230.
Pyruvate => Oxaloacetate. ATP + Pyruvate + HCO3- <=> ADP + Orthophosphate + Oxaloacetate (R00344, EC 6.4.1.1). Catalysed by pyruvate carboxylase: pyc (MOJ78_09135).
Hydrogen peroxide => Oxygen. 2 Hydrogen peroxide <=> Oxygen + 2 H2O (R00009, EC 1.11.1.6). Catalysed by catalase: katA (MOJ78_17530).
Acetyl phosphate <=> Acetyl-CoA. Acetyl-CoA + Orthophosphate <=> CoA + Acetyl phosphate (R00230, EC 2.3.1.8). Catalysed by phosphate acetyltransferase: pta (MOJ78_19855).
Acetate => Acetyl-CoA. ATP + Acetate + CoA <=> AMP + Diphosphate + Acetyl-CoA (R00235, EC 6.2.1.1). Catalysed by acetyl-CoA synthetase: acsA (MOJ78_15405).
Formate + Tetrahydrofolate => 10-Formyltetrahydrofolate. Tetrahydrofolate + Formate + ATP <=> ADP + Orthophosphate + 10-Formyltetrahydrofolate (R00943, EC 6.3.4.3). Catalysed by formate--tetrahydrofolate ligase: MOJ78_10750.
10-Formyltetrahydrofolate => 5,10-Methenyltetrahydrofolate. 5,10-Methenyltetrahydrofolate + H2O <=> 10-Formyltetrahydrofolate + H+ (R01655, EC 3.5.4.9). Catalysed by methylenetetrahydrofolate dehydrogenase (NADP+) / methenyltetrahydrofolate cyclohydrolase: folD (MOJ78_13205).
5,10-Methenyltetrahydrofolate => 5,10-Methylenetetrahydrofolate. 5,10-Methylenetetrahydrofolate + NADP+ <=> 5,10-Methenyltetrahydrofolate + NADPH (R01220, EC 1.5.1.5). Catalysed by methylenetetrahydrofolate dehydrogenase (NADP+) / methenyltetrahydrofolate cyclohydrolase: folD.
Oxaloacetate => Phosphoenolpyruvate. ATP + Oxaloacetate <=> ADP + Phosphoenolpyruvate + CO2 (R00341, EC 4.1.1.49). Catalysed by phosphoenolpyruvate carboxykinase (ATP): pckA (MOJ78_15755).
2-Oxoglutarate <=> L-Glutamate. L-Glutamate + NADP+ + H2O <=> 2-Oxoglutarate + Ammonia + NADPH + H+ (R00248, EC 1.4.1.3). Catalysed by glutamate dehydrogenase (NAD(P)+): MOJ78_06055.
(Z)-But-2-ene-1,2,3-tricarboxylate <=> (2S,3R)-3-Hydroxybutane-1,2,3-tricarboxylate. (2S,3R)-3-Hydroxybutane-1,2,3-tricarboxylate <=> (Z)-But-2-ene-1,2,3-tricarboxylate + H2O (R04425, EC 4.2.1.99). Catalysed by aconitate hydratase A / 2-methylisocitrate dehydratase: acnA.
Pyruvate => Acetyl-CoA. Pyruvate + CoA + NAD+ <=> Acetyl-CoA + CO2 + NADH + H+ (R00209, EC 1.2.1.104). Catalysed by pyruvate dehydrogenase E1 component subunit alpha: pdhA (MOJ78_04405), pdhA (MOJ78_08995); pyruvate dehydrogenase E1 component subunit beta: MOJ78_04410; dihydrolipoyl dehydrogenase: lpdA; pyruvate dehydrogenase E2 component (dihydrolipoyllysine-residue acetyltransferase): MOJ78_09005.
(S)-3-Hydroxybutanoyl-CoA <=> Acetoacetyl-CoA. (S)-3-Hydroxybutanoyl-CoA + NADP+ <=> Acetoacetyl-CoA + NADPH + H+ (R01976, EC 1.1.1.157). Catalysed by 3-hydroxybutyryl-CoA dehydrogenase: MOJ78_19745.
2-Oxoglutarate => Succinyl-CoA. 2-Oxoglutarate + CoA + NAD+ <=> Succinyl-CoA + CO2 + NADH + H+ (R08549, EC 1.2.1.105). Catalysed by 2-oxoglutarate dehydrogenase E1 component: MOJ78_11705; dihydrolipoyl dehydrogenase: lpdA; 2-oxoglutarate dehydrogenase E2 component (dihydrolipoamide succinyltransferase): odhB.
alpha-D-Glucose 6-phosphate <=> beta-D-Fructose 6-phosphate (R02740, EC 5.3.1.9). Catalysed by glucose-6-phosphate isomerase: MOJ78_16835.
L-Serine => Ammonia + Pyruvate. L-Serine <=> Pyruvate + Ammonia (R00220, EC 4.3.1.17, 4.3.1.19). Catalysed by L-serine dehydratase: MOJ78_07775, sdaAA (MOJ78_07780), sdaAB (MOJ78_09625), sdaAA (MOJ78_09630); threonine dehydratase: ilvA (MOJ78_01830).
D-Gluconic acid => 6-Phospho-D-gluconate. ATP + D-Gluconic acid <=> ADP + 6-Phospho-D-gluconate (R01737, EC 2.7.1.12). Catalysed by gluconokinase: gntK (MOJ78_04270).
Formaldehyde => Formate. S-(Hydroxymethyl)glutathione + NAD+ <=> S-Formylglutathione + NADH + H+ (R06983, EC 1.1.1.284). Catalysed by S-(hydroxymethyl)glutathione dehydrogenase / alcohol dehydrogenase: MOJ78_17505.

## Other genes on the map
prpB (MOJ78_06195): methylisocitrate lyase [K03417; EC 4.1.3.30]

## Modules complete in this genome
Cysteine biosynthesis, serine => cysteine (M00021)
Formaldehyde assimilation, ribulose monophosphate pathway (M00345)
Citrate cycle, first carbon oxidation, oxaloacetate => 2-oxoglutarate (M00010)
Citrate cycle, second carbon oxidation, 2-oxoglutarate => oxaloacetate (M00011)
Glyoxylate cycle (M00012)
Glycolysis, core module involving three-carbon compounds (M00002)
Glycolysis (Embden-Meyerhof pathway), glucose => pyruvate (M00001)
Pentose phosphate pathway, non-oxidative phase, fructose-6P => ribose-5P (M00007)
Glycine cleavage system (M00621)
Phosphate acetyltransferase-acetate kinase pathway, acetyl-CoA => acetate (M00579)
Pentose phosphate pathway, archaea, fructose-6P => ribose-5P (M00580)
Pyruvate oxidation, pyruvate => acetyl-CoA (M00307)
Methylcitrate cycle (M00982)
